# Biosynthesis of secondary metabolites - Pseudonocardia sp. EC080610-09 (part 2 of 3)
KEGG pathway pseq01110
Organism: Pseudonocardia sp. EC080610-09 (Prokaryotes > Bacteria > Actinomycetota > Pseudonocardia)
Genes are placed on KEGG's reference pathway by orthology. The organism may not use every step.

Shikimate pathway, phosphoenolpyruvate + erythrose-4P => chorismate (module M00022, partly present)
Step 3: 3-Dehydroquinate <=> 3-Dehydroshikimate. 3-Dehydroquinate <=> 3-Dehydroshikimate + H2O (R03084, EC 4.2.1.10). Catalysed by 3-dehydroquinate dehydratase II: AD006_06770, AD006_31355.
Step 4: 3-Dehydroshikimate <=> Shikimate. Reaction R02413. No gene is listed for this step.
Step 5: Shikimate <=> Shikimate 3-phosphate. ATP + Shikimate <=> ADP + Shikimate 3-phosphate (R02412, EC 2.7.1.71). Catalysed by shikimate kinase: AD006_16735.
Step 6: Shikimate 3-phosphate <=> 5-O-(1-Carboxyvinyl)-3-phosphoshikimate. Phosphoenolpyruvate + Shikimate 3-phosphate <=> Orthophosphate + 5-O-(1-Carboxyvinyl)-3-phosphoshikimate (R03460, EC 2.5.1.19). Catalysed by 3-phosphoshikimate 1-carboxyvinyltransferase: AD006_10535.
Step 7: 5-O-(1-Carboxyvinyl)-3-phosphoshikimate <=> Chorismate. 5-O-(1-Carboxyvinyl)-3-phosphoshikimate <=> Chorismate + Orthophosphate (R01714, EC 4.2.3.5). Catalysed by chorismate synthase: AD006_16730.

Tryptophan biosynthesis, chorismate => tryptophan (module M00023, partly present)
Step 1: Chorismate <=> Anthranilate. Chorismate + Ammonia <=> Anthranilate + Pyruvate + H2O (R00985, EC 4.1.3.27). Catalysed by anthranilate synthase component I: AD006_22930. Alternatively: Chorismate + L-Glutamine <=> Anthranilate + Pyruvate + L-Glutamate (R00986, EC 4.1.3.27). Catalysed by anthranilate synthase component I: AD006_22930.
Step 2: Anthranilate <=> N-(5-Phospho-D-ribosyl)anthranilate. N-(5-Phospho-D-ribosyl)anthranilate + Diphosphate <=> Anthranilate + 5-Phospho-alpha-D-ribose 1-diphosphate (R01073, EC 2.4.2.18). Catalysed by anthranilate phosphoribosyltransferase: AD006_14805.
Step 3: N-(5-Phospho-D-ribosyl)anthranilate <=> 1-(2-Carboxyphenylamino)-1-deoxy-D-ribulose 5-phosphate (R03509, EC 5.3.1.24). Catalysed by phosphoribosylanthranilate isomerase: AD006_12800; phosphoribosyl isomerase A: AD006_22960.
Step 4: 1-(2-Carboxyphenylamino)-1-deoxy-D-ribulose 5-phosphate <=> Indoleglycerol phosphate. 1-(2-Carboxyphenylamino)-1-deoxy-D-ribulose 5-phosphate <=> Indoleglycerol phosphate + CO2 + H2O (R03508, EC 4.1.1.48). Catalysed by indole-3-glycerol phosphate synthase: AD006_22920.
Step 5: Indoleglycerol phosphate <=> L-Tryptophan. L-Serine + Indoleglycerol phosphate <=> L-Tryptophan + D-Glyceraldehyde 3-phosphate + H2O (R02722, EC 4.2.1.20). Catalysed by tryptophan synthase alpha chain: AD006_04230; tryptophan synthase beta chain: AD006_04235; tryptophan synthase beta chain: AD006_16975.

Ornithine-ammonia cycle (module M00978, partly present)
Step 1: Ammonia <=> L-Glutamine. ATP + L-Glutamate + Ammonia <=> ADP + Orthophosphate + L-Glutamine (R00253, EC 6.3.1.2). Catalysed by glutamine synthetase: AD006_23415, AD006_23465.
Step 2: L-Glutamine <=> Carbamoyl phosphate. 2 ATP + L-Glutamine + HCO3- + H2O <=> 2 ADP + Orthophosphate + L-Glutamate + Carbamoyl phosphate (R00575, EC 6.3.5.5). Catalysed by carbamoyl-phosphate synthase large subunit: carB (AD006_16825).
Step 3: Carbamoyl phosphate <=> L-Citrulline. Carbamoyl phosphate + L-Ornithine <=> Orthophosphate + L-Citrulline (R01398, EC 2.1.3.3). Catalysed by ornithine carbamoyltransferase: AD006_21490.
Step 4: L-Citrulline <=> N-(L-Arginino)succinate. ATP + L-Citrulline + L-Aspartate <=> AMP + Diphosphate + N-(L-Arginino)succinate (R01954, EC 6.3.4.5). Catalysed by argininosuccinate synthase: AD006_09665.
Step 5: N-(L-Arginino)succinate <=> L-Arginine. N-(L-Arginino)succinate <=> Fumarate + L-Arginine (R01086, EC 4.3.2.1). Catalysed by argininosuccinate lyase: AD006_21485.
Step 6: L-Arginine <=> CO2 + Ammonia. L-Arginine + 2 H2O <=> L-Ornithine + CO2 + 2 Ammonia (R13308, EC 3.5.3.27). Catalysed by arginine dihydrolase: AD006_08600.

Trehalose biosynthesis, D-glucose-1P => trehalose (module M00565, partly present)
Step 1: D-Glucose 1-phosphate <=> ADP-glucose. ATP + D-Glucose 1-phosphate <=> Diphosphate + ADP-glucose (R00948, EC 2.7.7.27). Catalysed by glucose-1-phosphate adenylyltransferase: AD006_01215.
Step 2: ADP-glucose <=> Amylose. Reaction R02421. No gene is listed for this step.
Step 3: Amylose <=> Starch (R02110, EC 2.4.1.18). Catalysed by 1,4-alpha-glucan branching enzyme: AD006_11165; 1,4-alpha-glucan branching enzyme: AD006_11395.
Step 4: Starch <=> Maltodextrin. Starch + n H2O <=> (n+1) Maltodextrin (R11261, EC 3.2.1.68). Catalysed by isoamylase: AD006_11235, AD006_22775.
Step 5: Maltodextrin <=> 1-alpha-D-[(1->4)-alpha-D-Glucosyl](n-1)-alpha-D-glucopyranoside (R01824, EC 5.4.99.15). Catalysed by (1->4)-alpha-D-glucan 1-alpha-D-glucosylmutase: AD006_22780.
Step 6: 1-alpha-D-[(1->4)-alpha-D-Glucosyl](n-1)-alpha-D-glucopyranoside <=> alpha,alpha-Trehalose. 1-alpha-D-[(1->4)-alpha-D-Glucosyl](n-1)-alpha-D-glucopyranoside + H2O <=> alpha,alpha-Trehalose + Maltodextrin (R11256, EC 3.2.1.141). Catalysed by maltooligosyltrehalose trehalohydrolase: AD006_22790.

Phenylalanine biosynthesis, chorismate => phenylpyruvate => phenylalanine (module M00024, partly present)
Step 1: Chorismate <=> Prephenate (R01715, EC 5.4.99.5). Catalysed by chorismate mutase: AD006_09825, AD006_28015; chorismate mutase: AD006_21360.
Step 2: Prephenate <=> Phenylpyruvate. Prephenate <=> Phenylpyruvate + H2O + CO2 (R01373, EC 4.2.1.51, 4.2.1.91). Catalysed by cyclohexadienyl dehydratase: AD006_18580; prephenate dehydratase: AD006_05025.
Step 3: Phenylpyruvate <=> L-Phenylalanine. L-Phenylalanine + 2-Oxoglutarate <=> Phenylpyruvate + L-Glutamate (R00694, EC 2.6.1.9). Catalysed by histidinol-phosphate aminotransferase: AD006_04595, AD006_22510, AD006_23030.

dTDP-L-megosamine biosynthesis (module M00800, partly present)
Step 1: dTDP-4-oxo-6-deoxy-D-glucose <=> dTDP-3,4-dioxo-2,6-dideoxy-D-glucose. dTDP-4-oxo-6-deoxy-D-glucose <=> dTDP-3,4-dioxo-2,6-dideoxy-D-glucose + H2O (R05518, EC 4.2.1.159). Catalysed by dTDP-4-dehydro-6-deoxy-alpha-D-glucopyranose 2,3-dehydratase: AD006_29960.
Step 2: dTDP-3,4-dioxo-2,6-dideoxy-D-glucose <=> dTDP-3-amino-2,3,6-trideoxy-4-keto-D-glucose. dTDP-3,4-dioxo-2,6-dideoxy-D-glucose + L-Glutamate <=> dTDP-3-amino-2,3,6-trideoxy-4-keto-D-glucose + 2-Oxoglutarate (R06631, EC 2.6.1.-). Catalysed by dTDP-3-amino-2,3,6-trideoxy-4-keto-D-glucose/dTDP-3-amino-3,4,6-trideoxy-alpha-D-glucose/dTDP-2,6-dideoxy-D-kanosamine transaminase: AD006_30040.
Step 3: dTDP-3-amino-2,3,6-trideoxy-4-keto-D-glucose <=> dTDP-3-N,N-dimethylamino-2,3,6-trideoxy-4-keto-D-glucose. Reaction R11045. No gene is listed for this step.
Step 4: dTDP-3-N,N-dimethylamino-2,3,6-trideoxy-4-keto-D-glucose <=> dTDP-3-N,N-dimethylamino-4-oxo-2,3,6-trideoxy-L-allose (R11046, EC 5.1.3.-). Catalysed by 5-epimerase: AD006_30045.
Step 5: dTDP-3-N,N-dimethylamino-4-oxo-2,3,6-trideoxy-L-allose <=> dTDP-L-megosamine. Reaction R11047. No gene is listed for this step.

Zeaxanthin biosynthesis, lycopene => beta-carotene => zeaxanthin (module M01045, partly present)
Step 1: Lycopene <=> gamma-Carotene (R05341, EC 5.5.1.19). Catalysed by lycopene beta-cyclase: AD006_17135.
Step 2: gamma-Carotene <=> beta-Carotene (R03824, EC 5.5.1.19). Catalysed by lycopene beta-cyclase: AD006_17135.
Step 3: beta-Carotene <=> beta-Cryptoxanthin. Reaction R07558. No gene is listed for this step.
Step 4: beta-Cryptoxanthin <=> Zeaxanthin. Reaction R07559. No gene is listed for this step.

Further reactions
- 3-Oxo-OPC8-CoA <=> OPC6-CoA. OPC6-CoA + Acetyl-CoA <=> CoA + 3-Oxo-OPC8-CoA (R07891, EC 2.3.1.16). Catalysed by acetyl-CoA acyltransferase: AD006_15935, AD006_27340, AD006_28160, AD006_31680.
- 3-Oxo-OPC6-CoA <=> OPC4-CoA. OPC4-CoA + Acetyl-CoA <=> CoA + 3-Oxo-OPC6-CoA (R07895, EC 2.3.1.16). Catalysed by acetyl-CoA acyltransferase: AD006_15935, AD006_27340, AD006_28160, AD006_31680.
- 3-Oxo-OPC4-CoA <=> (+)-7-Isojasmonic acid CoA. (+)-7-Isojasmonic acid CoA + Acetyl-CoA <=> CoA + 3-Oxo-OPC4-CoA (R07899, EC 2.3.1.16). Catalysed by acetyl-CoA acyltransferase: AD006_15935, AD006_27340, AD006_28160, AD006_31680.
- Acetyl-CoA <=> Acetoacetyl-CoA. 2 Acetyl-CoA <=> CoA + Acetoacetyl-CoA (R00238, EC 2.3.1.16, 2.3.1.9). Catalysed by acetyl-CoA C-acetyltransferase: AD006_01645, AD006_02570, AD006_04925, AD006_06850, AD006_07070, AD006_11105, AD006_31840, AD006_31865, AD006_31950, AD006_32025; acetyl-CoA acyltransferase: AD006_15935, AD006_27340, AD006_28160, AD006_31680.
- (5S,6S)-6-Amino-5-hydroxycyclohexa-1,3-diene-1-carboxylate <=> (1R,6S)-6-Amino-5-oxocyclohex-2-ene-1-carboxylate (R09707, EC 5.3.3.17). Catalysed by trans-2,3-dihydro-3-hydroxyanthranilate isomerase: AD006_00985.
- 5-Methylphenazine-1-carboxylate <=> Pyocyanine. 5-Methylphenazine-1-carboxylate + NADH + Oxygen <=> Pyocyanine + NAD+ + CO2 + H2O (R11346, EC 1.14.13.218). Catalysed by 5-methylphenazine-1-carboxylate 1-monooxygenase: AD006_00910.
- 2-Methoxy-6-all-trans-polyprenyl-1,4-benzoquinol <=> 5-Methoxy-2-methyl-3-(all-trans-polyprenyl)benzene-1,4-diol. S-Adenosyl-L-methionine + 2-Methoxy-6-all-trans-polyprenyl-1,4-benzoquinol <=> S-Adenosyl-L-homocysteine + 5-Methoxy-2-methyl-3-(all-trans-polyprenyl)benzene-1,4-diol (R09737, EC 2.1.1.201). Catalysed by demethylmenaquinone methyltransferase / 2-methoxy-6-polyprenyl-1,4-benzoquinol methylase: AD006_08890.
- D-Fructose 6-phosphate <=> D-Mannose 6-phosphate. D-Mannose 6-phosphate <=> D-Fructose 6-phosphate (R00772, EC 5.3.1.8). Catalysed by mannose-6-phosphate isomerase: AD006_10355.
- D-Mannose 6-phosphate <=> D-Mannose 1-phosphate (R01818, EC 5.4.2.8). Catalysed by phosphomannomutase: AD006_10055, manB (AD006_10340).
- D-Mannose 1-phosphate <=> GDP-mannose. GTP + D-Mannose 1-phosphate <=> Diphosphate + GDP-mannose (R00885, EC 2.7.7.13). Catalysed by mannose-1-phosphate guanylyltransferase: AD006_10295.
- Anthraniloyl-CoA <=> 2-Methylquinolin-4-ol. Anthraniloyl-CoA + 2 Malonyl-CoA <=> 2-Methylquinolin-4-ol + 3 CO2 + 3 CoA (R12049, EC 2.3.1.-). Catalysed by acyl carrier protein: AD006_25385.
- Indoleglycerol phosphate <=> Indole. Indoleglycerol phosphate <=> Indole + D-Glyceraldehyde 3-phosphate (R02340, EC 4.2.1.20). Catalysed by tryptophan synthase alpha chain: AD006_04230; tryptophan synthase beta chain: AD006_04235; tryptophan synthase beta chain: AD006_16975.
- L-Methionine <=> S-Adenosyl-L-methionine. Orthophosphate + Diphosphate + S-Adenosyl-L-methionine <=> ATP + L-Methionine + H2O (R00177, EC 2.5.1.6). Catalysed by S-adenosylmethionine synthetase: AD006_16860.
- L-4-Hydroxyphenylglycine + L-Arginine + L-Serine <=> Nocardicin G. 5 ATP + 3 L-4-Hydroxyphenylglycine + L-Arginine + L-Serine + H2O <=> 5 AMP + 5 Diphosphate + Nocardicin G + L-4-Hydroxyphenylglycyl-L-arginine (R10880). Catalysed by MbtH protein: AD006_25220.
- O-Phospho-L-serine <=> N-[(2S)-2-Amino-2-carboxyethyl]-L-glutamate. O-Phospho-L-serine + L-Glutamate <=> N-[(2S)-2-Amino-2-carboxyethyl]-L-glutamate + Orthophosphate (R11705, EC 2.5.1.140). Catalysed by N-(2-amino-2-carboxyethyl)-L-glutamate synthase: AD006_08410, AD006_15910, AD006_29065.
- 2-[(L-Alanin-3-ylcarbamoyl)methyl]-2-hydroxybutanedioate <=> 2-[(2-Aminoethylcarbamoyl)methyl]-2-hydroxybutanedioate. 2-[(L-Alanin-3-ylcarbamoyl)methyl]-2-hydroxybutanedioate <=> 2-[(2-Aminoethylcarbamoyl)methyl]-2-hydroxybutanedioate + CO2 (R12309, EC 4.1.1.117). Catalysed by 2-[(L-alanin-3-ylcarbamoyl)methyl]-2-hydroxybutanedioate decarboxylase: AD006_29035.
- 2-[(2-Aminoethylcarbamoyl)methyl]-2-hydroxybutanedioate <=> 2-[(L-Alanin-3-ylcarbamoyl)methyl]-3-(2-aminoethylcarbamoyl)-2-hydroxypropanoate. ATP + 2-[(2-Aminoethylcarbamoyl)methyl]-2-hydroxybutanedioate + L-2,3-Diaminopropanoate <=> AMP + Diphosphate + 2-[(L-Alanin-3-ylcarbamoyl)methyl]-3-(2-aminoethylcarbamoyl)-2-hydroxypropanoate (R12311, EC 6.3.2.55). Catalysed by 2-[(L-alanin-3-ylcarbamoyl)methyl]-3-(2-aminoethylcarbamoyl)-2-hydroxypropanoate/diaminobutyryl-citryl-ethanolamine synthase: AD006_29045.
- L-Tryptophan <=> 7-Chloro-L-tryptophan. L-Tryptophan + FADH2 + Cl- + Oxygen + H+ <=> 7-Chloro-L-tryptophan + FAD + 2 H2O (R09570, EC 1.14.19.9). Catalysed by tryptophan 7-halogenase: AD006_32415.
- dTDP-3-methyl-4-oxo-2,6-dideoxy-D-glucose <=> dTDP-3-methyl-4-oxo-2,6-dideoxy-L-allose (R08934, EC 5.1.3.-). Catalysed by 5-epimerase: AD006_30045.
- dTDP-4-oxo-2,6-dideoxy-D-allose <=> dTDP-4-oxo-2,6-dideoxy-L-mannose (R06433, EC 5.1.3.-). Catalysed by 5-epimerase: AD006_30045.
- dTDP-3-oxo-4,6-dideoxy-D-glucose <=> dTDP-3-amino-3,4,6-trideoxy-D-glucose. dTDP-3-oxo-4,6-dideoxy-D-glucose + L-Glutamate <=> dTDP-3-amino-3,4,6-trideoxy-D-glucose + 2-Oxoglutarate (R06426, EC 2.6.1.106). Catalysed by dTDP-3-amino-2,3,6-trideoxy-4-keto-D-glucose/dTDP-3-amino-3,4,6-trideoxy-alpha-D-glucose/dTDP-2,6-dideoxy-D-kanosamine transaminase: AD006_30040.
- dTDP-3-oxo-2,6-dideoxy-D-glucose <=> dTDP-2,6-dideoxy-D-kanosamine (R08928). Catalysed by dTDP-3-amino-2,3,6-trideoxy-4-keto-D-glucose/dTDP-3-amino-3,4,6-trideoxy-alpha-D-glucose/dTDP-2,6-dideoxy-D-kanosamine transaminase: AD006_30040.
- delta-Carotene <=> alpha-Carotene (R06962, EC 5.5.1.19). Catalysed by lycopene beta-cyclase: AD006_17135.
- Fe-coproporphyrin III <=> Heme. Fe-coproporphyrin III + 2 Hydrogen peroxide <=> Heme + 2 CO2 + 4 H2O (R11522, EC 1.3.98.5). Catalysed by hydrogen peroxide-dependent heme synthase: AD006_22695.
- L-Arogenate <=> L-Phenylalanine. L-Arogenate <=> L-Phenylalanine + H2O + CO2 (R00691, EC 4.2.1.51, 4.2.1.91). Catalysed by cyclohexadienyl dehydratase: AD006_18580; prephenate dehydratase: AD006_05025.
- O-Acetyl-L-serine + Hydrogen sulfide <=> L-Cysteine. O-Acetyl-L-serine + Hydrogen sulfide <=> L-Cysteine + Acetate (R00897, EC 2.5.1.47). Catalysed by cysteine synthase: AD006_27505.
- 3-Dehydroshikimate <=> 3,4-Dihydroxybenzoate. 3-Dehydroshikimate <=> 3,4-Dihydroxybenzoate + H2O (R01627, EC 4.2.1.118). Catalysed by 3-dehydroshikimate dehydratase: AD006_19965.
- L-Histidine => Hercynine. L-Histidine + 3 S-Adenosyl-L-methionine + H+ <=> Hercynine + 3 S-Adenosyl-L-homocysteine (R01169, EC 2.1.1.44). Catalysed by L-histidine Nalpha-methyltransferase: AD006_17190.
- gamma-L-Glutamyl-L-cysteine + Hercynine => gamma-L-Glutamyl-S-(hercyn-2-yl)-L-cysteine S-oxide. Hercynine + gamma-L-Glutamyl-L-cysteine + Oxygen <=> gamma-L-Glutamyl-S-(hercyn-2-yl)-L-cysteine S-oxide + H2O (R11013, EC 1.14.99.50). Catalysed by gamma-glutamyl hercynylcysteine S-oxide synthase: AD006_17180.
- trans,trans-Farnesyl diphosphate <=> di-trans,poly-cis-Undecaprenyl diphosphate. trans,trans-Farnesyl diphosphate + 8 Isopentenyl diphosphate <=> di-trans,poly-cis-Undecaprenyl diphosphate + 8 Diphosphate (R06447, EC 2.5.1.31). Catalysed by undecaprenyl diphosphate synthase: AD006_13790.
- Acyl-carrier protein + Malonyl-CoA <=> Malonyl-[acyl-carrier protein]. Malonyl-CoA + Acyl-carrier protein <=> CoA + Malonyl-[acyl-carrier protein] (R01626, EC 2.3.1.39). Catalysed by [acyl-carrier-protein] S-malonyltransferase: AD006_25375.
- Ultra-long-chain mono-unsaturated trans-2-enoyl-[acyl-carrier protein] <=> Ultra-long-chain mono-unsaturated acyl-[acyl-carrier protein]. Ultra-long-chain mono-unsaturated acyl-[acyl-carrier protein] + NAD+ <=> Ultra-long-chain mono-unsaturated trans-2-enoyl-[acyl-carrier protein] + NADH + H+ (R13269, EC 1.3.1.118). Catalysed by meromycolic acid enoyl-[acyl-carrier protein] reductase: AD006_18375.
- Ultra-long-chain di-unsaturated trans-2-enoyl-[acyl-carrier protein] <=> Ultra-long-chain di-unsaturated acyl-[acyl-carrier protein]. Ultra-long-chain di-unsaturated acyl-[acyl-carrier protein] + NAD+ <=> Ultra-long-chain di-unsaturated trans-2-enoyl-[acyl-carrier protein] + NADH + H+ (R13273, EC 1.3.1.118). Catalysed by meromycolic acid enoyl-[acyl-carrier protein] reductase: AD006_18375.
- Propanoyl-CoA + Malonyl-CoA <=> 3,5,7,9,11,13,15,17,19-Nonaoxo-henicosanoyl-[acp]. Propanoyl-CoA + 9 Malonyl-CoA + Acyl-carrier protein <=> 3,5,7,9,11,13,15,17,19-Nonaoxo-henicosanoyl-[acp] + 9 CO2 + 9 CoA (R06644, EC 2.3.1.-). Catalysed by minimal PKS ketosynthase (KS/KS alpha): AD006_30020; minimal PKS chain-length factor (CLF/KS beta): AD006_30015; minimal PKS acyl carrier protein: AD006_30010.
- 7,9,12-Decaketide intermediate 4 <=> 7,9,12-Decaketide intermediate 5. 7,9,12-Decaketide intermediate 4 + NADPH + H+ <=> 7,9,12-Decaketide intermediate 5 + NADP+ (R09264, EC 1.1.1.-). Catalysed by ketoreductase: AD006_29990.
- Acetyl-CoA <=> Malonyl-CoA. ATP + Acetyl-CoA + HCO3- <=> ADP + Orthophosphate + Malonyl-CoA (R00742, EC 6.4.1.2). Catalysed by acetyl-CoA carboxylase, biotin carboxylase subunit: AD006_19805; acetyl-CoA carboxylase biotin carboxyl carrier protein: AD006_19810, AD006_30000; acetyl-CoA/propionyl-CoA/long-chain acyl-CoA carboxylase, biotin carboxylase, biotin carboxyl carrier protein: AD006_00340, AD006_10090.
- Acetaldehyde <=> Acetate. Acetaldehyde + NAD+ + H2O <=> Acetate + NADH + H+ (R00710, EC 1.2.1.3). Catalysed by aldehyde dehydrogenase (NAD+): AD006_00165, AD006_00235, AD006_04150, AD006_12085, AD006_12515, AD006_19035, AD006_19645, AD006_30935.
- Acetate <=> Acetyl-CoA. ATP + Acetate + CoA <=> AMP + Diphosphate + Acetyl-CoA (R00235, EC 6.2.1.1). Catalysed by acetyl-CoA synthetase: AD006_00380, AD006_03595, AD006_14645, AD006_15455.
- Propanoyl-CoA + Acetyl-CoA <=> 2-Methylacetoacetyl-CoA. Propanoyl-CoA + Acetyl-CoA <=> CoA + 2-Methylacetoacetyl-CoA (R00927, EC 2.3.1.16). Catalysed by acetyl-CoA acyltransferase: AD006_15935, AD006_27340, AD006_28160, AD006_31680.
- cis-beta-D-Glucosyl-2-hydroxycinnamate <=> cis-2-Hydroxycinnamate. cis-beta-D-Glucosyl-2-hydroxycinnamate + H2O <=> cis-2-Hydroxycinnamate + D-Glucose (R04998, EC 3.2.1.21). Catalysed by beta-glucosidase: AD006_14010.
- Acetaldehyde <=> Acetate. Acetaldehyde + NADP+ + H2O <=> Acetate + NADPH + H+ (R00711, EC 1.2.1.-). Catalysed by aldehyde dehydrogenase: AD006_07185.
- Malonyl-CoA <=> Dodecanoyl-[acyl-carrier protein]. Malonyl-CoA + Acetyl-CoA <=> Dodecanoyl-[acyl-carrier protein] (R11671). Catalysed by 3-oxoacyl-[acyl-carrier protein] reductase: AD006_04495, fabG (AD006_06855), AD006_15150, AD006_15665, AD006_17960, AD006_19625, AD006_20245, AD006_24705, AD006_28195, AD006_29150, AD006_31660, AD006_31975; [acyl-carrier-protein] S-malonyltransferase: AD006_25375.
- 7,9,12-Decaketide intermediate 3 <=> UWM6 (R09340). Catalysed by cyclase: AD006_30025.
- UWM6 <=> Rabelomycin (R09341). Catalysed by bifunctional hydroxylase/dehydrase: AD006_30030.
- Phosphoenolpyruvate + Glycerone <=> Pyruvate + Glycerone phosphate (R01012, EC 2.7.1.121). Catalysed by phosphoenolpyruvate---glycerone phosphotransferase subunit DhaK: AD006_17165, AD006_24935.
- Pyruvate <=> Phosphoenolpyruvate. ATP + Pyruvate <=> ADP + Phosphoenolpyruvate (R00200, EC 2.7.1.40). Catalysed by pyruvate kinase: AD006_22900.
- Pyruvate <=> Acetyl-CoA. Pyruvate + CoA + NAD+ <=> Acetyl-CoA + CO2 + NADH + H+ (R00209, EC 1.2.1.104). Catalysed by pyruvate dehydrogenase E1 component: AD006_23645, AD006_25355; dihydrolipoyl dehydrogenase: AD006_14900, AD006_18760; pyruvate dehydrogenase E2 component (dihydrolipoyllysine-residue acetyltransferase): AD006_14895.
- Pyruvate <=> Acetyl-CoA. 2 Reduced ferredoxin + Acetyl-CoA + CO2 + 2 H+ <=> 2 Oxidized ferredoxin + Pyruvate + CoA (R01196, EC 1.2.7.11). Catalysed by 2-oxoglutarate/2-oxoacid ferredoxin oxidoreductase subunit alpha: AD006_08990; 2-oxoglutarate/2-oxoacid ferredoxin oxidoreductase subunit beta: AD006_08985.
- Oxaloacetate <=> Phosphoenolpyruvate. GTP + Oxaloacetate <=> GDP + Phosphoenolpyruvate + CO2 (R00431, EC 4.1.1.32). Catalysed by phosphoenolpyruvate carboxykinase (GTP): AD006_05890.
- Oxaloacetate <=> Phosphoenolpyruvate. ITP + Oxaloacetate <=> IDP + Phosphoenolpyruvate + CO2 (R00726, EC 4.1.1.32). Catalysed by phosphoenolpyruvate carboxykinase (GTP): AD006_05890.
- Feruloyl-CoA <=> 4-Hydroxy-3-methoxyphenyl-beta-hydroxypropanoyl-CoA. Feruloyl-CoA + H2O <=> 4-Hydroxy-3-methoxyphenyl-beta-hydroxypropanoyl-CoA (R05772, EC 4.1.2.61). Catalysed by feruloyl-CoA hydratase/lyase: AD006_17860.
- 4-Hydroxy-3-methoxyphenyl-beta-hydroxypropanoyl-CoA <=> 4-Hydroxy-3-methoxy-benzaldehyde. 4-Hydroxy-3-methoxyphenyl-beta-hydroxypropanoyl-CoA <=> 4-Hydroxy-3-methoxy-benzaldehyde + Acetyl-CoA (R05773, EC 4.1.2.61). Catalysed by feruloyl-CoA hydratase/lyase: AD006_17860.
- Sinapyl alcohol <=> Syringyl lignin (R03919, EC 1.11.1.21). Catalysed by catalase-peroxidase: AD006_10725, AD006_20990.
- Dopamine <=> 3,4-Dihydroxyphenylacetaldehyde. Dopamine + H2O + Oxygen <=> 3,4-Dihydroxyphenylacetaldehyde + Ammonia + Hydrogen peroxide (R04300, EC 1.4.3.21). Catalysed by primary-amine oxidase: AD006_15795, AD006_24050.
- L-Tyrosine <=> 3-(4-Hydroxyphenyl)pyruvate. L-Tyrosine + 2-Oxoglutarate <=> 3-(4-Hydroxyphenyl)pyruvate + L-Glutamate (R00734, EC 2.6.1.9). Catalysed by histidinol-phosphate aminotransferase: AD006_04595, AD006_22510, AD006_23030.
- Coniferyl alcohol <=> Guaiacyl lignin (R02596, EC 1.11.1.21). Catalysed by catalase-peroxidase: AD006_10725, AD006_20990.
- 4-Coumaryl alcohol <=> p-Hydroxyphenyl lignin (R04007, EC 1.11.1.21). Catalysed by catalase-peroxidase: AD006_10725, AD006_20990.
- all-trans-Neurosporene <=> beta-Zeacarotene (R04801, EC 5.5.1.19). Catalysed by lycopene beta-cyclase: AD006_17135.
- Isopentenyl diphosphate + Geranyl diphosphate <=> 2-cis,6-trans-Farnesyl diphosphate. Geranyl diphosphate + Isopentenyl diphosphate <=> 2-cis,6-trans-Farnesyl diphosphate + Diphosphate (R08528, EC 2.5.1.68). Catalysed by short-chain Z-isoprenyl diphosphate synthase: AD006_01585.
- Dimethylallyl diphosphate <=> tRNA containing 6-isopentenyladenosine. Dimethylallyl diphosphate + tRNA adenine <=> Diphosphate + tRNA containing 6-isopentenyladenosine (R01122, EC 2.5.1.75). Catalysed by tRNA dimethylallyltransferase: AD006_25485.
- Dimethylallyl diphosphate <=> 1-Hydroxy-2-methyl-2-butenyl 4-diphosphate. Dimethylallyl diphosphate + 2 Oxidized ferredoxin + H2O <=> 1-Hydroxy-2-methyl-2-butenyl 4-diphosphate + 2 Reduced ferredoxin + 2 H+ (R08210, EC 1.17.7.4). Catalysed by 4-hydroxy-3-methylbut-2-en-1-yl diphosphate reductase: AD006_01505.
- Menaquinone <=> Menaquinol. Menaquinone + H+ + NADH <=> Menaquinol + NAD+ (R02964, EC 1.6.5.2). Catalysed by NAD(P)H dehydrogenase (quinone): AD006_02465, AD006_18575.
- Phenazine-1-carboxylate <=> 1-Hydroxyphenazine. Phenazine-1-carboxylate + NADH + Oxygen + H+ <=> 1-Hydroxyphenazine + NAD+ + CO2 + H2O (R11578, EC 1.14.13.218). Catalysed by 5-methylphenazine-1-carboxylate 1-monooxygenase: AD006_00910.
- Isochorismate <=> (2S,3S)-2,3-Dihydro-2,3-dihydroxybenzoate. Isochorismate + H2O <=> (2S,3S)-2,3-Dihydro-2,3-dihydroxybenzoate + Pyruvate (R03037, EC 3.3.2.1). Catalysed by bifunctional isochorismate lyase / aryl carrier protein: AD006_08105.
- (2S,3S)-2,3-Dihydro-2,3-dihydroxybenzoate <=> 2,3-Dihydroxybenzoate. (2S,3S)-2,3-Dihydro-2,3-dihydroxybenzoate + NAD+ <=> 2,3-Dihydroxybenzoate + NADH + H+ (R01505, EC 1.3.1.28). Catalysed by 2,3-dihydro-2,3-dihydroxybenzoate dehydrogenase: AD006_08090.
- 2,3-Dihydroxybenzoate <=> Enterochelin. 6 ATP + 3 2,3-Dihydroxybenzoate + 3 L-Serine <=> Enterochelin + 6 AMP + 6 Diphosphate (R07644, EC 6.3.2.14). Catalysed by bifunctional isochorismate lyase / aryl carrier protein: AD006_08105; 2,3-dihydroxybenzoate---[aryl-carrier protein] ligase: entE (AD006_08100), entE (AD006_25210).
- Phylloquinol <=> Phylloquinone. Phylloquinone + NADH + H+ <=> Phylloquinol + NAD+ (R03816, EC 1.6.5.2). Catalysed by NAD(P)H dehydrogenase (quinone): AD006_02465, AD006_18575.
- Diacetyl <=> (S)-Acetoin. Diacetyl + NADH + H+ <=> (S)-Acetoin + NAD+ (R09078, EC 1.1.1.304). Catalysed by meso-butanediol dehydrogenase / (S,S)-butanediol dehydrogenase / diacetyl reductase: AD006_04335, AD006_21670; meso-butanediol dehydrogenase / (S,S)-butanediol dehydrogenase / diacetyl reductase: AD006_24895.
- L-Valine <=> 3-Methyl-2-oxobutanoic acid. L-Valine + H2O + NAD+ <=> 3-Methyl-2-oxobutanoic acid + Ammonia + NADH + H+ (R01434, EC 1.4.1.9). Catalysed by leucine dehydrogenase: AD006_07590.
- L-Isoleucine <=> (S)-3-Methyl-2-oxopentanoic acid. L-Isoleucine + NAD+ + H2O <=> (S)-3-Methyl-2-oxopentanoic acid + Ammonia + NADH + H+ (R02196, EC 1.4.1.9). Catalysed by leucine dehydrogenase: AD006_07590.
- 2-Oxoglutarate <=> Succinyl-CoA. 2 Reduced ferredoxin + Succinyl-CoA + CO2 + 2 H+ <=> 2 Oxidized ferredoxin + 2-Oxoglutarate + CoA (R01197, EC 1.2.7.11, 1.2.7.3). Catalysed by 2-oxoglutarate/2-oxoacid ferredoxin oxidoreductase subunit alpha: AD006_08990; 2-oxoglutarate/2-oxoacid ferredoxin oxidoreductase subunit beta: AD006_08985.
- 2-Oxoglutarate <=> Succinyl-CoA. 2-Oxoglutarate + CoA + NAD+ <=> Succinyl-CoA + CO2 + NADH + H+ (R08549, EC 1.2.1.105). Catalysed by dihydrolipoyl dehydrogenase: AD006_14900, AD006_18760; multifunctional 2-oxoglutarate metabolism enzyme: kgd (AD006_10685).
- L-Glutamate <=> 2-Oxoglutarate. 2 L-Glutamate + NADP+ <=> L-Glutamine + 2-Oxoglutarate + NADPH + H+ (R00114, EC 1.4.1.13). Catalysed by glutamate synthase (NADPH) large chain: AD006_12405, AD006_13050; glutamate synthase (NADPH) small chain: gltD (AD006_13045).
- L-Glutamate <=> L-Glutamyl 5-phosphate. ATP + L-Glutamate <=> ADP + L-Glutamyl 5-phosphate (R00239, EC 2.7.2.11). Catalysed by glutamate 5-kinase: AD006_13290.
- L-Glutamate <=> N-Acetyl-L-glutamate. Acetyl-CoA + L-Glutamate <=> CoA + N-Acetyl-L-glutamate (R00259, EC 2.3.1.1). Catalysed by amino-acid N-acetyltransferase: AD006_25695; glutamate N-acetyltransferase / amino-acid N-acetyltransferase: AD006_21505.
- N-Acetyl-L-glutamate <=> N-Acetyl-L-glutamate 5-phosphate. ATP + N-Acetyl-L-glutamate <=> ADP + N-Acetyl-L-glutamate 5-phosphate (R02649, EC 2.7.2.8). Catalysed by acetylglutamate kinase: AD006_21500.
- L-Glutamate + L-Aspartate 4-semialdehyde <=> 2-Oxoglutarate + L-2,4-Diaminobutanoate (R06977, EC 2.6.1.76). Catalysed by diaminobutyrate-2-oxoglutarate transaminase: AD006_07705.
- Uroporphyrinogen I <=> Coproporphyrinogen I. Uroporphyrinogen I <=> Coproporphyrinogen I + 4 CO2 (R04972, EC 4.1.1.37). Catalysed by uroporphyrinogen decarboxylase: AD006_22715.
- Coproporphyrinogen III <=> Coproporphyrin III. Coproporphyrinogen III + 3 Oxygen <=> Coproporphyrin III + 3 Hydrogen peroxide (R04178, EC 1.3.3.15). Catalysed by protoporphyrinogen/coproporphyrinogen III oxidase: AD006_22710, AD006_29900.
- Protoporphyrin <=> Magnesium protoporphyrin. ATP + Protoporphyrin + Magnesium cation + H2O <=> ADP + Orthophosphate + Magnesium protoporphyrin + 2 H+ (R03877, EC 6.6.1.1). Catalysed by magnesium chelatase subunit D: AD006_14670; magnesium chelatase subunit I: AD006_18565.
- Heme <=> Heme O. Heme + H2O + trans,trans-Farnesyl diphosphate <=> Heme O + Diphosphate (R07411, EC 2.5.1.141). Catalysed by heme o synthase: AD006_17025.
- Heme O <=> Heme A. Heme O + H2O + 2 Acceptor <=> Heme A + 2 Reduced acceptor (R07412, EC 1.17.99.9). Catalysed by heme a synthase: AD006_17060.
- Heme <=> Biliverdin. Heme + 6 Reduced ferredoxin + 3 Oxygen + 6 H+ <=> Biliverdin + Fe2+ + CO + 6 Oxidized ferredoxin + 3 H2O (R11579, EC 1.14.15.20). Catalysed by heme oxygenase (biliverdin-producing, ferredoxin): AD006_15775.
- 3-Phospho-D-glycerate <=> 3-Phospho-D-glyceroyl phosphate. ATP + 3-Phospho-D-glycerate <=> ADP + 3-Phospho-D-glyceroyl phosphate (R01512, EC 2.7.2.3). Catalysed by phosphoglycerate kinase: pgk (AD006_16950).
- 3-Phospho-D-glycerate <=> 3-Phosphonooxypyruvate. 3-Phospho-D-glycerate + NAD+ <=> 3-Phosphonooxypyruvate + NADH + H+ (R01513, EC 1.1.1.95). Catalysed by D-3-phosphoglycerate dehydrogenase / 2-oxoglutarate reductase: AD006_11640, AD006_19720.
- L-Serine <=> Pyruvate. L-Serine <=> Pyruvate + Ammonia (R00220, EC 4.3.1.17, 4.3.1.19). Catalysed by L-serine dehydratase: AD006_27755; threonine dehydratase: AD006_01620, AD006_10275.
- L-Serine <=> O-Phospho-L-serine. O-Phospho-L-serine + H2O <=> L-Serine + Orthophosphate (R00582, EC 3.1.3.3). Catalysed by phosphoserine phosphatase: AD006_27800.
- O-Phospho-L-serine <=> 3-Phosphonooxypyruvate. O-Phospho-L-serine + 2-Oxoglutarate <=> 3-Phosphonooxypyruvate + L-Glutamate (R04173, EC 2.6.1.52). Catalysed by phosphoserine aminotransferase: AD006_02725.
- L-Serine <=> L-Cysteine. L-Serine + Hydrogen sulfide <=> L-Cysteine + H2O (R00891, EC 4.2.1.22). Catalysed by cystathionine beta-synthase: AD006_01635, AD006_16240.
- L-Serine <=> L-Cystathionine. L-Serine + L-Homocysteine <=> L-Cystathionine + H2O (R01290, EC 4.2.1.22). Catalysed by cystathionine beta-synthase: AD006_01635, AD006_16240.
- L-Cystathionine <=> L-Cysteine. L-Cystathionine + H2O <=> L-Cysteine + Ammonia + 2-Oxobutanoate (R01001, EC 4.4.1.1). Catalysed by cystathionine gamma-lyase: AD006_11790.
- L-Cystathionine <=> L-Homocysteine. L-Cystathionine + H2O <=> L-Homocysteine + Ammonia + Pyruvate (R01286, EC 4.4.1.13). Catalysed by cysteine-S-conjugate beta-lyase: AD006_10015.
- L-Homocysteine <=> L-Methionine. 5-Methyltetrahydrofolate + L-Homocysteine <=> Tetrahydrofolate + L-Methionine (R00946, EC 2.1.1.13). Catalysed by 5-methyltetrahydrofolate--homocysteine methyltransferase: metH (AD006_18655).
- 2-(2'-Methylthio)ethylmalic acid <=> 3-(2'-Methylthio)ethylmalic acid (R08620, EC 4.2.1.170). Catalysed by 3-isopropylmalate/(R)-2-methylmalate dehydratase large subunit: AD006_11700, AD006_22020.
- 2-Oxo-5-methylthiopentanoic acid <=> Homomethionine. 2-Oxo-5-methylthiopentanoic acid + L-Amino acid <=> Homomethionine + 2-Oxo acid (R08622, EC 2.6.1.-). Catalysed by branched-chain amino acid aminotransferase: AD006_14935.
- L-Homocysteine <=> L-Methionine. 5-Methyltetrahydropteroyltri-L-glutamate + L-Homocysteine <=> Tetrahydropteroyltri-L-glutamate + L-Methionine (R04405, EC 2.1.1.14). Catalysed by 5-methyltetrahydropteroyltriglutamate--homocysteine methyltransferase: AD006_08040.
- D-Glycerate <=> 2-Phospho-D-glycerate. D-Glycerate + ATP <=> 2-Phospho-D-glycerate + ADP (R08572, EC 2.7.1.165). Catalysed by glycerate 2-kinase: AD006_14955, AD006_17345.
- 2-Phospho-D-glycerate <=> Phosphoenolpyruvate. 2-Phospho-D-glycerate <=> Phosphoenolpyruvate + H2O (R00658, EC 4.2.1.11). Catalysed by enolase 1/2/3: eno (AD006_01775).
- 2-Phospho-D-glycerate <=> 3-Phospho-D-glycerate (R01518, EC 5.4.2.11). Catalysed by 2,3-bisphosphoglycerate-dependent phosphoglycerate mutase: AD006_08610; 2,3-bisphosphoglycerate-dependent phosphoglycerate mutase: AD006_22760.
- Ammonia <=> L-Glutamine. L-Glutamine + H2O <=> L-Glutamate + Ammonia (R00256, EC 3.5.1.2, 6.3.5.5). Catalysed by glutaminase: AD006_18880, AD006_18885; carbamoyl-phosphate synthase large subunit: carB; phosphoribosylformylglycinamidine synthase subunit PurQ / glutaminase: AD006_03465.
- L-Proline <=> (S)-1-Pyrroline-5-carboxylate. L-Proline + NAD+ <=> (S)-1-Pyrroline-5-carboxylate + NADH + H+ (R01248, EC 1.5.1.2). Catalysed by pyrroline-5-carboxylate reductase: AD006_08645.
- L-Proline <=> (S)-1-Pyrroline-5-carboxylate. L-Proline + NADP+ <=> (S)-1-Pyrroline-5-carboxylate + NADPH + H+ (R01251, EC 1.5.1.2). Catalysed by pyrroline-5-carboxylate reductase: AD006_08645.
- L-Proline <=> (S)-1-Pyrroline-5-carboxylate. L-Proline + Quinone <=> (S)-1-Pyrroline-5-carboxylate + Hydroquinone (R01253, EC 1.5.5.2). Catalysed by RHH-type transcriptional regulator, proline utilization regulon repressor / proline dehydrogenase / delta 1-pyrroline-5-carboxylate dehydrogenase: AD006_20670.
- ATP + Glycerol <=> ADP + sn-Glycerol 3-phosphate (R00847, EC 2.7.1.30). Catalysed by glycerol kinase: glpK (AD006_27000), glpK (AD006_27015).
- Links sn-Glycerol 3-phosphate and Glycerol. sn-Glycerol 3-phosphate + H2O <=> Glycerol + Orthophosphate (R00841, EC 3.1.3.21). Catalysed by glycerol-1-phosphatase: AD006_21445.
- Links Glycerol and Glycerone. Glycerol + NAD+ <=> Glycerone + NADH + H+ (R01034, EC 1.1.1.6). Catalysed by glycerol dehydrogenase: AD006_07630.
- Links 1-Acylglycerol and Glycerol. 1-Acylglycerol + H2O <=> Glycerol + Fatty acid (R01351, EC 3.1.1.23). Catalysed by acylglycerol lipase: AD006_03030.
- Links D-Glyceraldehyde and D-Glycerate. D-Glyceraldehyde + NAD+ + H2O <=> D-Glycerate + NADH + H+ (R01752, EC 1.2.1.3). Catalysed by aldehyde dehydrogenase (NAD+): AD006_00165, AD006_00235, AD006_04150, AD006_12085, AD006_12515, AD006_19035, AD006_19645, AD006_30935.
- Links Triacylglycerol and 1,2-Diacyl-sn-glycerol. Triacylglycerol + H2O <=> 1,2-Diacyl-sn-glycerol + Fatty acid (R02250, EC 3.1.1.3). Catalysed by triacylglycerol lipase: AD006_09845, AD006_19765.
- CDP-diacylglycerol <=> Phosphatidylserine. CDP-diacylglycerol + L-Serine <=> CMP + Phosphatidylserine (R01800, EC 2.7.8.8). Catalysed by CDP-diacylglycerol---serine O-phosphatidyltransferase: AD006_07915.
- Phosphatidylserine <=> Phosphatidylethanolamine. Phosphatidylserine <=> Phosphatidylethanolamine + CO2 (R02055, EC 4.1.1.65). Catalysed by phosphatidylserine decarboxylase: AD006_07910.
- Phosphatidate <=> CDP-diacylglycerol. CTP + Phosphatidate <=> Diphosphate + CDP-diacylglycerol (R01799, EC 2.7.7.41). Catalysed by phosphatidate cytidylyltransferase: AD006_26130.
- Phosphatidate <=> 1-Acyl-sn-glycerol 3-phosphate. Phosphatidate + CoA <=> 1-Acyl-sn-glycerol 3-phosphate + Acyl-CoA (R02241, EC 2.3.1.51). Catalysed by 1-acyl-sn-glycerol-3-phosphate acyltransferase: AD006_06420, AD006_11780, AD006_21350, AD006_23365.
- 1,2-Diacyl-sn-glycerol <=> Phosphatidate. ATP + 1,2-Diacyl-sn-glycerol <=> ADP + Phosphatidate (R02240, EC 2.7.1.107). Catalysed by diacylglycerol kinase (ATP): AD006_03050.
